Gut microbiome atlas model msp_0276: Amino sugar and nucleotide sugar metabolism
Organism: Flavonifractor sp. An10 (metagenomic species pangenome msp_0276)
16 reactions.
The model file names no subsystems; reactions are grouped by the subsystem or pathway that their identifiers have in BiGG, VMH, KEGG or MetaCyc, so a group may be only a fragment of its pathway.

1. Hexosaminidase (rxn00016), EC 3.2.1.52
   H2O + Chitobiose -> 2 N-Acetyl-D-glucosamine  (cytosol)

2. N-Acyl-D-glucosamine 2-epimerase (rxn00897), EC 5.1.3.8
   N-Acetyl-D-glucosamine <-> N-Acetyl-D-mannosamine  (cytosol)

3. N-Acetylneuraminate pyruvate-lyase (pyruvate-phosphorylating) (rxn01316), EC 2.5.1.56, 4.1.3.19
   H2O + Phosphoenolpyruvate + N-Acetyl-D-mannosamine -> Phosphate + H+ + Neu5Ac  (cytosol)

4. N-Acetylneuraminate pyruvate-lyase (rxn01322), EC 4.1.3.3
   Neu5Ac <-> Pyruvate + N-Acetyl-D-mannosamine  (cytosol)

5. N-Acetyl-D-glucosamine-6-phosphate amidohydrolase (rxn01484), EC 3.5.1.25
   H2O + N-Acetyl-D-glucosamine 6-phosphate -> Acetate + D-Glucosamine phosphate  (cytosol)

6. D-Glucosamine-6-phosphate ketol-isomerase(deaminating) (rxn00552), EC 3.5.99.6
   H2O + D-Glucosamine phosphate <-> NH3 + D-fructose-6-phosphate  (cytosol)

7. D-Glucosamine 1-phosphate 1,6-phosphomutase (rxn01485), EC 5.4.2.10, 5.4.2.2
   D-Glucosamine1-phosphate <-> D-Glucosamine phosphate  (cytosol)

8. N-Acetyl-D-glucosamine 6-phosphate 2-epimerase (rxn01506), EC 5.1.3.9
   N-Acetyl-D-glucosamine 6-phosphate <-> N-Acetylmannosamine 6-phosphate  (cytosol)

9. N-Acetylneuraminate 9-phosphate pyruvate-lyase (rxn03064), EC 2.5.1.56, 2.5.1.57
   H2O + Phosphoenolpyruvate + N-Acetylmannosamine 6-phosphate -> Phosphate + H+ + N-Acetylneuraminate 9-phosphate  (cytosol)

10. Acetyl-CoA:D-glucosamine-1-phosphate N-acetyltransferase (rxn03638), EC 2.3.1.157, 2.3.1.4
   Acetyl-CoA + D-Glucosamine1-phosphate -> CoA + H+ + N-Acetyl-D-glucosamine1-phosphate  (cytosol)

11. UTP:N-acetyl-alpha-D-glucosamine-1-phosphate uridylyltransferase (rxn00293), EC 2.7.7.23
   UTP + N-Acetyl-D-glucosamine1-phosphate <-> PPi + UDP-N-acetylglucosamine  (cytosol)

12. UDP-N-acetyl-D-glucosamine 2-epimerase (rxn00297), EC 5.1.3.14
   UDP-N-acetylglucosamine <-> UDP-N-acetyl-D-mannosamine  (cytosol)

13. rxn01953, EC 3.1.4.-, 5.1.3.14
   H2O + UDP-N-acetyl-D-mannosamine -> UDP + N-Acetyl-D-mannosamine  (cytosol)

14. Phosphoenolpyruvate:UDP-N-acetyl-D-glucosamine (rxn00461), EC 2.5.1.7
   UDP-N-acetylglucosamine + Phosphoenolpyruvate <-> Phosphate + H+ + UDP-N-acetylglucosamine enolpyruvate  (cytosol)

15. UDP-N-acetylmuramate:NADP+ oxidoreductase (rxn02284), EC 1.1.1.158
   NADH + H+ + UDP-N-acetylglucosamine enolpyruvate -> NAD + UDP-MurNAc  (cytosol)

16. UDP-N-acetylmuramate:NADP+ oxidoreductase (rxn02285), EC 1.1.1.158
   NADPH + H+ + UDP-N-acetylglucosamine enolpyruvate -> NADP + UDP-MurNAc  (cytosol)